A KEGG organism pathway
Organism: Marixanthomonas sp. SCSIO 43207 (Prokaryotes > Bacteria > Bacteroidota > Marixanthomonas)
The steps and any description are KEGG's general ones. This genome's genes are matched to them by orthology.

## Reactions
2-Hydroxymuconate semialdehyde => 2-Hydroxymuconate. 2-Hydroxymuconate semialdehyde + NAD+ + H2O <=> 2-Hydroxymuconate + NADH + H+ (R02762, EC 1.2.1.85). Catalysed by aminomuconate-semialdehyde/2-hydroxymuconate-6-semialdehyde dehydrogenase: INR76_01215.
2-Hydroxy-5-methyl-cis,cis-muconic semialdehyde => 2-Hydroxy-5-methyl-cis,cis-muconate. 2-Hydroxy-5-methyl-cis,cis-muconic semialdehyde + NAD+ + H2O <=> 2-Hydroxy-5-methyl-cis,cis-muconate + NADH + H+ (R05353, EC 1.2.1.85). Catalysed by aminomuconate-semialdehyde/2-hydroxymuconate-6-semialdehyde dehydrogenase: INR76_01215.
2-Hydroxy-6-ketononatrienedioate => 2-Hydroxy-2,4-pentadienoate. 2-Hydroxy-6-ketononatrienedioate + H2O <=> 2-Hydroxy-2,4-pentadienoate + Fumarate (R06789, EC 3.7.1.14). Catalysed by 2-hydroxy-6-oxonona-2,4-dienedioate hydrolase: INR76_01620.
Benzoate => (1R,6S)-1,6-Dihydroxycyclohexa-2,4-diene-1-carboxylate. Benzoate + NADH + H+ + Oxygen <=> (1R,6S)-1,6-Dihydroxycyclohexa-2,4-diene-1-carboxylate + NAD+ (R05621, EC 1.14.12.10). Catalysed by benzoate/toluate 1,2-dioxygenase reductase component: INR76_06500.
Toluate => cis-1,2-Dihydroxy-4-methylcyclohexa-3,5-diene-1-carboxylate. Toluate + Oxygen + NADH + H+ <=> cis-1,2-Dihydroxy-4-methylcyclohexa-3,5-diene-1-carboxylate + NAD+ (R05290, EC 1.14.12.-). Catalysed by benzoate/toluate 1,2-dioxygenase reductase component: INR76_06500.
o-Toluate => 1,2-Dihydroxy-6-methylcyclohexa-3,5-dienecarboxylate. o-Toluate + Oxygen + NADH + H+ <=> 1,2-Dihydroxy-6-methylcyclohexa-3,5-dienecarboxylate + NAD+ (R05428, EC 1.14.12.-). Catalysed by benzoate/toluate 1,2-dioxygenase reductase component: INR76_06500.
m-Methylbenzoate => 1,6-Dihydroxy-5-methylcyclohexa-2,4-dienecarboxylate. m-Methylbenzoate + NADH + Oxygen + H+ <=> 1,6-Dihydroxy-5-methylcyclohexa-2,4-dienecarboxylate + NAD+ (R05665, EC 1.14.12.-). Catalysed by benzoate/toluate 1,2-dioxygenase reductase component: INR76_06500.
Succinate + 2-Hydroxy-2,4-pentadienoate => 2-Hydroxy-6-oxonona-2,4-diene-1,9-dioate. 2-Hydroxy-2,4-pentadienoate + Succinate <=> 2-Hydroxy-6-oxonona-2,4-diene-1,9-dioate + H2O (R02603, EC 3.7.1.14). Catalysed by 2-hydroxy-6-oxonona-2,4-dienedioate hydrolase: INR76_01620.
Toluate => cis-1,2-Dihydroxy-4-methylcyclohexa-3,5-diene-1-carboxylate. Toluate + Oxygen + NADPH + H+ <=> cis-1,2-Dihydroxy-4-methylcyclohexa-3,5-diene-1-carboxylate + NADP+ (R05291, EC 1.14.12.-). Catalysed by benzoate/toluate 1,2-dioxygenase reductase component: INR76_06500.
Benzoate => (1R,6S)-1,6-Dihydroxycyclohexa-2,4-diene-1-carboxylate. Benzoate + NADPH + H+ + Oxygen <=> (1R,6S)-1,6-Dihydroxycyclohexa-2,4-diene-1-carboxylate + NADP+ (R05622, EC 1.14.12.10). Catalysed by benzoate/toluate 1,2-dioxygenase reductase component: INR76_06500.
6-Hydroxyhexanoic acid => Adipate semialdehyde. 6-Hydroxyhexanoic acid + NADP+ <=> Adipate semialdehyde + NADPH + H+ (R05231, EC 1.1.1.2). Catalysed by alcohol dehydrogenase (NADP+): INR76_10315.
2-Fluorobenzoate => 6-Fluorocyclohexadiene-cis,cis-1,2-diol-1-carboxylate. 2-Fluorobenzoate + NADH + H+ + Oxygen <=> 6-Fluorocyclohexadiene-cis,cis-1,2-diol-1-carboxylate + NAD+ (R08101, EC 1.14.12.10). Catalysed by benzoate/toluate 1,2-dioxygenase reductase component: INR76_06500.
3-Fluorobenzoate => 5-Fluorocyclohexadiene-cis,cis-1,2-diol-1-carboxylate. 3-Fluorobenzoate + NADH + H+ + Oxygen <=> 5-Fluorocyclohexadiene-cis,cis-1,2-diol-1-carboxylate + NAD+ (R08109, EC 1.14.12.10). Catalysed by benzoate/toluate 1,2-dioxygenase reductase component: INR76_06500.
4-Fluorobenzoate => 4-Fluorocyclohexadiene-cis,cis-1,2-diol-1-carboxylate. 4-Fluorobenzoate + NADH + H+ + Oxygen <=> 4-Fluorocyclohexadiene-cis,cis-1,2-diol-1-carboxylate + NAD+ (R08110, EC 1.14.12.10). Catalysed by benzoate/toluate 1,2-dioxygenase reductase component: INR76_06500.

Name of this pathway: Degradation of aromatic compounds - Marixanthomonas sp. SCSIO 43207
KEGG pathway marx01220
Class: Pathway map

Microorganisms are known to be capable of degrading diverse chemical substances including man-made chemicals in the environment that are mostly aromatic compounds. This diagram illustrates combination patterns of reaction modules for biodegradation of aromatic compounds, consisting of three main types of ring dihydroxylation modules, followed by meta- or ortho-cleavage modules, together with an optional preprocessing module for converting methyl group to carboxyl group on the aromatic ring.
